One subsystem of EMBL GEMs Bacteroides nordii CL02T12C05, a genome-scale metabolic model of Bacteroides nordii CL02T12C05: 3 reactions and 3 genes.
The model file names no subsystems; reactions are grouped by the subsystem or pathway that their identifiers have in BiGG, VMH, KEGG or MetaCyc, so a group may be only a fragment of its pathway.

1. Glycine C acetyltransferase  irreversible, EC 2.3.1.37
   L-2-Amino-3-oxobutanoate + CoA -> Acetyl-CoA + Glycine  (cytosol)
   Genes: WP_007486794.1

2. L-allo-Threonine Aldolase, EC 4.1.2.5
   L-Allo-threonine -> Acetaldehyde + Glycine  (cytosol)
   Genes: glyA or WP_007486124.1

3. Threonine aldolase, EC 4.1.2.5
   L-Threonine -> Acetaldehyde + Glycine  (cytosol)
   Genes: glyA or WP_007486124.1

Subsystem: Glycine, serine, alanine, and threonine metabolism